A KEGG organism pathway
Organism: Moraxella sp. K23 (Prokaryotes > Bacteria > other Gammaproteobacteria > Moraxella)
Genes are placed on KEGG's reference pathway by orthology. The organism may not use every step.
Only part of this genome's gene assignments is listed here.

Genes
- MOXK23_20180: hydroxymethylglutaryl-CoA lyase [K01640; EC 4.1.3.4]
- MOXK23_01710: long-chain-fatty-acid--CoA ligase [K01897; EC 6.2.1.3]
- MOXK23_02770: AMP-binding protein [K01897; EC 6.2.1.3]
- MOXK23_00220: catalase [K03781; EC 1.11.1.6]

This pathway is Peroxisome - Moraxella sp. K23.
KEGG pathway morx04146
Class: Cellular Processes > Transport and catabolism

Peroxisomes are essential organelles that play a key role in redox signalling and lipid homeostasis. They contribute to many crucial metabolic processes such as fatty acid oxidation, biosynthesis of ether lipids and free radical detoxification. The biogenesis of peroxisomes starts with the early peroxins PEX3, PEX16 and PEX19 and proceeds via several steps. The import of membrane proteins into peroxisomes needs PEX19 for recognition, targeting and insertion via docking at PEX3. Matrix proteins in the cytosol are recognized by peroxisomal targeting signals (PTS) and transported to the docking complex at the peroxisomal membrane. Peroxisomes' deficiencies lead to severe and often fatal inherited peroxisomal disorders (PD). PDs are usually classified in two groups. The first group is disorders of peroxisome biogenesis which include Zellweger syndrome, and the second group is single peroxisomal enzyme deficiencies.
